MetaCyc:sucrose degradation II (sucrose synthase) in an organism or community that the file does not name
Subsystem of Model Exported from COBRA Toolbox (emilpaulitz/PCM), a genome-scale metabolic model of an organism or community that the file does not name. It holds 8 reactions and 3 genes.

1. Phosphoglucomutase, EC 5.4.2.2
   beta-D-glucose 6-phosphate + 0.0395889 prot_G01456 → Glucose 1-phosphate  (chloroplast)
   Genes: ATTanz_1_5G51580
   KEGG R08639; MetaNetX MNXR145962

2. Phosphoglucomutase (reversible), EC 5.4.2.2
   Glucose 1-phosphate + 0.116714 prot_G01456 → beta-D-glucose 6-phosphate  (chloroplast)
   Genes: ATTanz_1_5G51580
   KEGG R08639; MetaNetX MNXR145962

3. alpha-D-glucose 1,6-phosphomutase, EC 5.4.2.2
   2 H+, proton + Glucose 1-phosphate + 0.116714 prot_G01456 → D-Glucose 6-phosphate  (chloroplast)
   Genes: ATTanz_1_5G51580
   KEGG R08639; MetaNetX MNXR145962

4. alpha-D-glucose 1,6-phosphomutase (reversible), EC 5.4.2.2
   D-Glucose 6-phosphate + 0.0395889 prot_G01456 → 2 H+, proton + Glucose 1-phosphate  (chloroplast)
   Genes: ATTanz_1_5G51580
   KEGG R08639; MetaNetX MNXR145962

5. UDPG pyrophosphorylase, EC 2.7.7.9
   Uridine triphosphate + H+, proton + Glucose 1-phosphate + 0.0365048 prot_G00731 → Diphosphate, Pyrophosphate + UDP-Glucose  (chloroplast)
   Genes: ATTanz_1_3G51620
   Rhea 19889, 19890; KEGG R00289; MetaNetX MNXR152166

6. UDPG pyrophosphorylase (reversible), EC 2.7.7.9
   Diphosphate, Pyrophosphate + UDP-Glucose + 0.0365048 prot_G00731 → Uridine triphosphate + H+, proton + Glucose 1-phosphate  (chloroplast)
   Genes: ATTanz_1_3G51620
   Rhea 19889, 19890; KEGG R00289; MetaNetX MNXR152166

7. alpha-D-Glucose 6-phosphate ketol-isomerase, EC 5.3.1.9
   alpha-D-Glucose 6-phosphate + 0.00467509 prot_G01028 → D-Fructose 6-phosphate  (chloroplast)
   Genes: ATTanz_1_4G31590
   Rhea 11816, 11817; KEGG R02740; MetaNetX MNXR197739

8. alpha-D-Glucose 6-phosphate ketol-isomerase (reversible), EC 5.3.1.9
   D-Fructose 6-phosphate + 0.0239509 prot_G01028 → alpha-D-Glucose 6-phosphate  (chloroplast)
   Genes: ATTanz_1_4G31590
   Rhea 11816, 11817; KEGG R02740; MetaNetX MNXR197739

Genes: ATTanz_1_5G51580, ATTanz_1_4G31590, ATTanz_1_3G51620